One subsystem of MGYG000318321.gff (ParkinsonLab/ChickenGIT_modeling), a genome-scale metabolic model of an organism or community that the file does not name: 3 reactions and 10 genes.

reaction | equation | compartment | EC | gene rule | PMID
ATP phosphohydrolase (protein-secreting) | H2O + ATP => H+ + ADP + Phosphate | cytosol | 7.1.2.2, 3.6.3.14 | ((MGYG000318321_1_203537_201795 or MGYG000318321_4_95279_96754) and MGYG000318321_4_97659_99029) or MGYG000318321_11_47689_46169 or MGYG000318321_19_15358_13706 or MGYG000318321_6_45651_44914 | -
phosphate-transporting ATPase | H2O [cytosol] + ATP [cytosol] + Phosphate [extracellular space] => H+ [cytosol] + ADP [cytosol] + 2 Phosphate [cytosol] | several | 7.3.2.1, 3.6.3.27 | MGYG000318321_23_11037_9988 or MGYG000318321_6_45651_44914 | -
ATP phosphohydrolase (ferric-ion-transporting) | H2O [cytosol] + ATP [cytosol] + fe3 [extracellular space] => H+ [cytosol] + ADP [cytosol] + Phosphate [cytosol] + fe3 [cytosol] | several | 3.6.3.30, 7.2.2.e | MGYG000318321_12_15923_14448 or MGYG000318321_13_25846_24101 or MGYG000318321_19_15358_13706 or MGYG000318321_19_6047_3864 | -

Genes: MGYG000318321_1_203537_201795, MGYG000318321_4_95279_96754, MGYG000318321_4_97659_99029, MGYG000318321_11_47689_46169, MGYG000318321_19_15358_13706, MGYG000318321_6_45651_44914, MGYG000318321_23_11037_9988, MGYG000318321_12_15923_14448, MGYG000318321_13_25846_24101, MGYG000318321_19_6047_3864

Subsystem: arsenate detoxification I